A KEGG organism pathway
Organism: Synechococcus elongatus PCC6301 (Prokaryotes > Bacteria > Cyanobacteriota > Synechococcus)
Derived from the reference map by orthology, which does not show that the pathway is active here.

Reaction sequence 1:
(1) CO2 + D-Ribulose 1,5-bisphosphate => 3-Phospho-D-glycerate. D-Ribulose 1,5-bisphosphate + CO2 + H2O <=> 2 3-Phospho-D-glycerate (R00024, EC 4.1.1.39). Catalysed by ribulose-bisphosphate carboxylase large chain: rbcL (syc0130_c); ribulose-bisphosphate carboxylase small chain: rbcS (syc0129_c).
(2) 3-Phospho-D-glycerate <=> 3-Phospho-D-glyceroyl phosphate. ATP + 3-Phospho-D-glycerate <=> ADP + 3-Phospho-D-glyceroyl phosphate (R01512, EC 2.7.2.3). Catalysed by phosphoglycerate kinase: syc0433_c.
(3) 3-Phospho-D-glyceroyl phosphate <=> D-Glyceraldehyde 3-phosphate. D-Glyceraldehyde 3-phosphate + Orthophosphate + NAD+ <=> 3-Phospho-D-glyceroyl phosphate + NADH + H+ (R01061, EC 1.2.1.12, 1.2.1.59). Catalysed by glyceraldehyde 3-phosphate dehydrogenase (phosphorylating): gap1 (syc1268_d); glyceraldehyde-3-phosphate dehydrogenase (NAD(P)+) (phosphorylating): gap2 (syc2349_c). Alternatively: D-Glyceraldehyde 3-phosphate + Orthophosphate + NADP+ <=> 3-Phospho-D-glyceroyl phosphate + NADPH + H+ (R01063, EC 1.2.1.59). Catalysed by glyceraldehyde-3-phosphate dehydrogenase (NAD(P)+) (phosphorylating): gap2.
(4) D-Glyceraldehyde 3-phosphate <=> Glycerone phosphate (R01015, EC 5.3.1.1). Catalysed by triosephosphate isomerase (TIM): tpi (syc0290_d).
(5) D-Glyceraldehyde 3-phosphate + Glycerone phosphate <=> D-Fructose 1,6-bisphosphate. D-Fructose 1,6-bisphosphate <=> Glycerone phosphate + D-Glyceraldehyde 3-phosphate (R01068, EC 4.1.2.13). Catalysed by fructose-bisphosphate aldolase, class II: syc0113_c.
(6) D-Fructose 1,6-bisphosphate => D-Fructose 6-phosphate. D-Fructose 1,6-bisphosphate + H2O <=> D-Fructose 6-phosphate + Orthophosphate (R00762, EC 3.1.3.11). Catalysed by fructose-1,6-bisphosphatase I: fbpI (syc1767_d); fructose-1,6-bisphosphatase II / sedoheptulose-1,7-bisphosphatase: glpX (syc1015_d).
(7) D-Fructose 6-phosphate + D-Glyceraldehyde 3-phosphate <=> D-Erythrose 4-phosphate + D-Xylulose 5-phosphate (R01067, EC 2.2.1.1). Catalysed by transketolase: tktA (syc0983_c).
(8) D-Erythrose 4-phosphate + Glycerone phosphate => Sedoheptulose 1,7-bisphosphate. Sedoheptulose 1,7-bisphosphate <=> Glycerone phosphate + D-Erythrose 4-phosphate (R01829, EC 4.1.2.13). Catalysed by fructose-bisphosphate aldolase, class II: syc0113_c.
(9) From the product of step 7: D-Erythrose 4-phosphate + D-Fructose 6-phosphate <=> Sedoheptulose 7-phosphate + D-Glyceraldehyde 3-phosphate. Sedoheptulose 7-phosphate + D-Glyceraldehyde 3-phosphate <=> D-Erythrose 4-phosphate + D-Fructose 6-phosphate (R08575, EC 2.2.1.2). Catalysed by transaldolase: tal (syc1803_d).
(10) From the product of step 8: Sedoheptulose 1,7-bisphosphate => Sedoheptulose 7-phosphate. Sedoheptulose 1,7-bisphosphate + H2O <=> Sedoheptulose 7-phosphate + Orthophosphate (R01845, EC 3.1.3.11, 3.1.3.37). Catalysed by fructose-1,6-bisphosphatase II / sedoheptulose-1,7-bisphosphatase: glpX.
(11) Sedoheptulose 7-phosphate + D-Glyceraldehyde 3-phosphate <=> D-Ribose 5-phosphate + D-Xylulose 5-phosphate (R01641, EC 2.2.1.1). Catalysed by transketolase: tktA.
(12) D-Ribose 5-phosphate <=> D-Ribulose 5-phosphate (R01056, EC 5.3.1.6). Catalysed by ribose 5-phosphate isomerase A: rpiA (syc0939_d).
(13) From the product of step 11: D-Xylulose 5-phosphate <=> D-Ribulose 5-phosphate. D-Ribulose 5-phosphate <=> D-Xylulose 5-phosphate (R01529, EC 5.1.3.1). Catalysed by ribulose-phosphate 3-epimerase: rpe (syc0920_c).
(14) D-Ribulose 5-phosphate => D-Ribulose 1,5-bisphosphate. ATP + D-Ribulose 5-phosphate <=> ADP + D-Ribulose 1,5-bisphosphate (R01523, EC 2.7.1.19). Catalysed by phosphoribulokinase: prk (syc0567_d).

Reaction sequence 2:
(1) beta-D-Glucose 6-phosphate => D-Glucono-1,5-lactone 6-phosphate. beta-D-Glucose 6-phosphate + NADP+ <=> D-Glucono-1,5-lactone 6-phosphate + NADPH + H+ (R02736, EC 1.1.1.363, 1.1.1.49). Catalysed by glucose-6-phosphate 1-dehydrogenase: zwf (syc1768_d). Alternatively: beta-D-Glucose 6-phosphate + NAD+ <=> D-Glucono-1,5-lactone 6-phosphate + NADH + H+ (R10907, EC 1.1.1.363). Catalysed by glucose-6-phosphate 1-dehydrogenase: zwf.
(2) D-Glucono-1,5-lactone 6-phosphate => 6-Phospho-D-gluconate. D-Glucono-1,5-lactone 6-phosphate + H2O <=> 6-Phospho-D-gluconate (R02035, EC 3.1.1.31). Catalysed by 6-phosphogluconolactonase: devB (syc0992_c).
(3) 6-Phospho-D-gluconate => D-Ribulose 5-phosphate. 6-Phospho-D-gluconate + NADP+ <=> D-Ribulose 5-phosphate + CO2 + NADPH + H+ (R01528, EC 1.1.1.44). Catalysed by 6-phosphogluconate dehydrogenase: gnd (syc1460_c). Alternatively: 6-Phospho-D-gluconate + NAD+ <=> D-Ribulose 5-phosphate + CO2 + NADH + H+ (R10221, EC 1.1.1.343). Catalysed by 6-phosphogluconate dehydrogenase: gnd.
(4) D-Ribulose 5-phosphate <=> D-Xylulose 5-phosphate. Reaction R01529 (rpe), as in step 13 of reaction sequence 1.
(5) From the product of step 3: D-Ribulose 5-phosphate <=> D-Ribose 5-phosphate. Reaction R01056 (rpiA), as in step 12 of reaction sequence 1.
(6) D-Ribose 5-phosphate + D-Xylulose 5-phosphate <=> Sedoheptulose 7-phosphate + D-Glyceraldehyde 3-phosphate. Reaction R01641 (tktA), as in step 11 of reaction sequence 1.
(7) Sedoheptulose 7-phosphate + D-Glyceraldehyde 3-phosphate <=> D-Erythrose 4-phosphate + D-Fructose 6-phosphate. Reaction R08575 (tal), as in step 9 of reaction sequence 1.
(8) D-Erythrose 4-phosphate + D-Xylulose 5-phosphate <=> D-Fructose 6-phosphate + D-Glyceraldehyde 3-phosphate. Reaction R01067 (tktA), as in step 7 of reaction sequence 1.
(9) D-Fructose 6-phosphate <=> alpha-D-Glucose 6-phosphate. alpha-D-Glucose 6-phosphate <=> D-Fructose 6-phosphate (R13199, EC 5.3.1.9). Catalysed by glucose-6-phosphate isomerase: pgi (syc2066_c).
(10) alpha-D-Glucose 6-phosphate <=> beta-D-Glucose 6-phosphate (R02739, EC 5.3.1.9). Catalysed by glucose-6-phosphate isomerase: pgi.

Reaction sequence 3:
(1) alpha-D-Glucose => alpha-D-Glucose 6-phosphate. ATP + alpha-D-Glucose <=> ADP + alpha-D-Glucose 6-phosphate (R01786, EC 2.7.1.2). Catalysed by glucokinase: glk (syc1291_c); glucokinase: xylR (syc1981_c).
(2) alpha-D-Glucose 6-phosphate <=> D-Fructose 6-phosphate. Reaction R13199 (pgi), as in step 9 of reaction sequence 2.
(3) D-Fructose 6-phosphate => D-Fructose 1,6-bisphosphate. ATP + D-Fructose 6-phosphate <=> ADP + D-Fructose 1,6-bisphosphate (R00756, EC 2.7.1.11). Catalysed by ATP-dependent phosphofructokinase / diphosphate-dependent phosphofructokinase: pfkA (syc0931_d).
(4) D-Fructose 1,6-bisphosphate <=> Glycerone phosphate + D-Glyceraldehyde 3-phosphate. Reaction R01068 (syc0113_c), as in step 5 of reaction sequence 1.
(5) Glycerone phosphate <=> D-Glyceraldehyde 3-phosphate. Reaction R01015 (tpi), as in step 4 of reaction sequence 1.
(6) D-Glyceraldehyde 3-phosphate <=> 3-Phospho-D-glyceroyl phosphate. Reaction R01061 (gap1, gap2), as in step 3 of reaction sequence 1. Alternatively: Reaction R01063 (gap2), as in step 3 of reaction sequence 1.
(7) 3-Phospho-D-glyceroyl phosphate <=> 3-Phospho-D-glycerate. Reaction R01512 (syc0433_c), as in step 2 of reaction sequence 1.
(8) 3-Phospho-D-glycerate <=> 2-Phospho-D-glycerate. 2-Phospho-D-glycerate <=> 3-Phospho-D-glycerate (R01518, EC 5.4.2.12). Catalysed by 2,3-bisphosphoglycerate-independent phosphoglycerate mutase: pgm (syc1049_d).
(9) 2-Phospho-D-glycerate <=> Phosphoenolpyruvate. 2-Phospho-D-glycerate <=> Phosphoenolpyruvate + H2O (R00658, EC 4.2.1.11). Catalysed by enolase 1/2/3: eno (syc0886_c).
(10) Phosphoenolpyruvate => Pyruvate. ATP + Pyruvate <=> ADP + Phosphoenolpyruvate (R00200, EC 2.7.1.40). Catalysed by pyruvate kinase: pyk (syc1406_d).

Reaction sequence 4:
(1) Glycine + Lipoylprotein <=> [Protein]-S8-aminomethyldihydrolipoyllysine + CO2 (R03425, EC 1.4.4.2). Catalysed by glycine cleavage system P protein (glycine dehydrogenase): gcvP (syc2046_c).
(2) [Protein]-S8-aminomethyldihydrolipoyllysine + Tetrahydrofolate <=> Dihydrolipoylprotein + 5,10-Methylenetetrahydrofolate + Ammonia (R04125, EC 2.1.2.10). Catalysed by glycine cleavage system T protein (aminomethyltransferase): gcvT (syc1794_c).
(3) Dihydrolipoylprotein => Lipoylprotein. Dihydrolipoylprotein + NAD+ <=> Lipoylprotein + NADH + H+ (R03815, EC 1.8.1.4). Catalysed by dihydrolipoyl dehydrogenase: phdD (syc0352_d).
(4) From the substrate of step 2: Glycine + Tetrahydrofolate => Ammonia + 5,10-Methylenetetrahydrofolate. Glycine + Tetrahydrofolate + NAD+ <=> 5,10-Methylenetetrahydrofolate + Ammonia + CO2 + NADH + H+ (R01221, EC 1.4.1.27). Catalysed by glycine cleavage system P protein (glycine dehydrogenase): gcvP; dihydrolipoyl dehydrogenase: phdD; glycine cleavage system T protein (aminomethyltransferase): gcvT; glycine cleavage system H protein: gcvH (syc2047_c).

Reaction sequence 5:
(1) Oxaloacetate + Acetyl-CoA <=> Citrate. Citrate + CoA <=> Acetyl-CoA + H2O + Oxaloacetate (R00351, EC 2.3.3.5). Catalysed by 2-methylcitrate synthase: gltA (syc0912_d).
(2) Citrate => Isocitrate. Citrate <=> cis-Aconitate + H2O (R01325, EC 4.2.1.3). Catalysed by aconitate hydratase 2 / 2-methylisocitrate dehydratase: acnB (syc0637_d). Then: Isocitrate <=> cis-Aconitate + H2O (R01900, EC 4.2.1.3). Catalysed by aconitate hydratase 2 / 2-methylisocitrate dehydratase: acnB. Alternatively: Citrate <=> Isocitrate (R01324, EC 4.2.1.3). Catalysed by aconitate hydratase 2 / 2-methylisocitrate dehydratase: acnB.
(3) Isocitrate => 2-Oxoglutarate. Isocitrate + NADP+ <=> Oxalosuccinate + NADPH + H+ (R01899, EC 1.1.1.42). Catalysed by isocitrate dehydrogenase: icd (syc2372_d). Then: Oxalosuccinate <=> 2-Oxoglutarate + CO2 (R00268, EC 1.1.1.42). Catalysed by isocitrate dehydrogenase: icd. Alternatively: Isocitrate + NADP+ <=> 2-Oxoglutarate + CO2 + NADPH + H+ (R00267, EC 1.1.1.42). Catalysed by isocitrate dehydrogenase: icd.

Reaction sequence 6:
(1) Pyruvate + Thiamin diphosphate => 2-(alpha-Hydroxyethyl)thiamine diphosphate. Pyruvate + Thiamin diphosphate <=> 2-(alpha-Hydroxyethyl)thiamine diphosphate + CO2 (R00014, EC 1.2.4.1). Catalysed by pyruvate dehydrogenase E1 component subunit alpha: pdhA (syc2150_c); pyruvate dehydrogenase E1 component subunit beta: pdhB (syc1362_d).
(2) 2-(alpha-Hydroxyethyl)thiamine diphosphate + Enzyme N6-(lipoyl)lysine <=> [Dihydrolipoyllysine-residue acetyltransferase] S-acetyldihydrolipoyllysine + Thiamin diphosphate (R03270, EC 1.2.4.1). Catalysed by pyruvate dehydrogenase E1 component subunit alpha: pdhA; pyruvate dehydrogenase E1 component subunit beta: pdhB.
(3) [Dihydrolipoyllysine-residue acetyltransferase] S-acetyldihydrolipoyllysine => Acetyl-CoA + Enzyme N6-(dihydrolipoyl)lysine. Acetyl-CoA + Enzyme N6-(dihydrolipoyl)lysine <=> CoA + [Dihydrolipoyllysine-residue acetyltransferase] S-acetyldihydrolipoyllysine (R02569, EC 2.3.1.12). Catalysed by pyruvate dehydrogenase E2 component (dihydrolipoyllysine-residue acetyltransferase): pdhC (syc0481_c).
  Alternative to steps 1-3: Pyruvate => Acetyl-CoA. Pyruvate + CoA + NAD+ <=> Acetyl-CoA + CO2 + NADH + H+ (R00209, EC 1.2.1.104). Catalysed by pyruvate dehydrogenase E1 component subunit alpha: pdhA; pyruvate dehydrogenase E1 component subunit beta: pdhB; dihydrolipoyl dehydrogenase: phdD; pyruvate dehydrogenase E2 component (dihydrolipoyllysine-residue acetyltransferase): pdhC. Alternatively: 2 Reduced ferredoxin + Acetyl-CoA + CO2 + 2 H+ <=> 2 Oxidized ferredoxin + Pyruvate + CoA (R01196, EC 1.2.7.1). Catalysed by pyruvate-ferredoxin/flavodoxin oxidoreductase: nifJ (syc1721_c). Alternatively: Pyruvate + CoA + Oxidized flavodoxin <=> Acetyl-CoA + CO2 + Reduced flavodoxin (R10866, EC 1.2.8.1). Catalysed by pyruvate-ferredoxin/flavodoxin oxidoreductase: nifJ.
(4) Enzyme N6-(dihydrolipoyl)lysine => Enzyme N6-(lipoyl)lysine. Enzyme N6-(dihydrolipoyl)lysine + NAD+ <=> Enzyme N6-(lipoyl)lysine + NADH + H+ (R07618, EC 1.8.1.4). Catalysed by dihydrolipoyl dehydrogenase: phdD.

Reaction sequence 7:
(1) L-Serine => O-Acetyl-L-serine. L-Serine + Acetyl-CoA <=> O-Acetyl-L-serine + CoA (R00586, EC 2.3.1.30). Catalysed by serine O-acetyltransferase: cysE (syc1686_c).
(2) O-Acetyl-L-serine + Hydrogen sulfide => L-Cysteine. O-Acetyl-L-serine + Hydrogen sulfide <=> L-Cysteine + Acetate (R00897, EC 2.5.1.47). Catalysed by cysteine synthase: cysM (syc1337_c), cysM (syc2453_d).

Reaction sequence 8 (genes listed for only part of it):
(1) D-Ribulose 1,5-bisphosphate => 2-Phosphoglycolate + 3-Phospho-D-glycerate. D-Ribulose 1,5-bisphosphate + Oxygen <=> 3-Phospho-D-glycerate + 2-Phosphoglycolate (R03140, EC 4.1.1.39). Catalysed by ribulose-bisphosphate carboxylase large chain: rbcL; ribulose-bisphosphate carboxylase small chain: rbcS.
(2) 2-Phosphoglycolate => Glycolate. Reaction R01334. No gene is listed for this step.
(3) Glycolate + Oxygen => Glyoxylate + Hydrogen peroxide. Reaction R00475. No gene is listed for this step.
(4) Hydrogen peroxide => Oxygen. Reaction R00009. No gene is listed for this step.
(5) From the product of step 3: Glyoxylate + L-Glutamate => 2-Oxoglutarate + Glycine. Glycine + 2-Oxoglutarate <=> Glyoxylate + L-Glutamate (R00372, EC 2.6.1.44). Catalysed by alanine-glyoxylate transaminase / serine-glyoxylate transaminase / serine-pyruvate transaminase: spt (syc1934_c).
  Alternative to step 5: Glyoxylate => Glycine. L-Alanine + Glyoxylate <=> Pyruvate + Glycine (R00369, EC 2.6.1.44). Catalysed by alanine-glyoxylate transaminase / serine-glyoxylate transaminase / serine-pyruvate transaminase: spt.
(6) Glycine => L-Serine. 5,10-Methylenetetrahydrofolate + Glycine + H2O <=> Tetrahydrofolate + L-Serine (R00945, EC 2.1.2.1). Catalysed by glycine hydroxymethyltransferase: gylA (syc1231_d).
(7) L-Serine + Glyoxylate <=> Hydroxypyruvate + Glycine (R00588, EC 2.6.1.45). Catalysed by alanine-glyoxylate transaminase / serine-glyoxylate transaminase / serine-pyruvate transaminase: spt.
(8) Hydroxypyruvate => D-Glycerate. Reaction R01388 or R01392. No gene is listed for this step.
(9) D-Glycerate => 3-Phospho-D-glycerate. ATP + D-Glycerate <=> ADP + 3-Phospho-D-glycerate (R01514, EC 2.7.1.31). Catalysed by D-glycerate 3-kinase: syc0548_c.
(10) From the product of step 7: Glycine => Ammonia. Reaction R01221 (gcvP, phdD, gcvT, gcvH), as in step 4 of reaction sequence 4.

Further reactions:
  Acetyl-CoA => Malonyl-CoA. ATP + Acetyl-CoA + HCO3- <=> ADP + Orthophosphate + Malonyl-CoA (R00742, EC 6.4.1.2). Catalysed by acetyl-CoA carboxylase, biotin carboxylase subunit: accC (syc0177_c); acetyl-CoA carboxylase carboxyl transferase subunit alpha: accA (syc0052_d); acetyl-CoA carboxylase carboxyl transferase subunit beta: accD (syc2139_c); acetyl-CoA carboxylase biotin carboxyl carrier protein: accB (syc1546_d).
  Succinate <=> Fumarate. Quinone + Succinate <=> Hydroquinone + Fumarate (R02164, EC 1.3.5.1). Catalysed by succinate dehydrogenase flavoprotein subunit: sdhA (syc0884_d); succinate dehydrogenase iron-sulfur subunit: sdhB (syc2519_d); succinate dehydrogenase cytochrome b subunit: syc1199_d.
  Fumarate <=> (S)-Malate. (S)-Malate <=> Fumarate + H2O (R01082, EC 4.2.1.2). Catalysed by fumarate hydratase, class II: syc0538_d.
  Pyruvate => Phosphoenolpyruvate. ATP + Pyruvate + H2O <=> AMP + Phosphoenolpyruvate + Orthophosphate (R00199, EC 2.7.9.2). Catalysed by pyruvate, water dikinase: ppsA (syc0756_d).
  Phosphoenolpyruvate => Oxaloacetate. Orthophosphate + Oxaloacetate <=> H2O + Phosphoenolpyruvate + CO2 (R00345, EC 4.1.1.31). Catalysed by phosphoenolpyruvate carboxylase: ppc (syc1846_d).
  (S)-Malate <=> Pyruvate. (S)-Malate + NAD+ <=> Pyruvate + CO2 + NADH + H+ (R00214, EC 1.1.1.38). Catalysed by malate dehydrogenase (oxaloacetate-decarboxylating): syc0256_c.
  Acetate <=> Acetyl phosphate. ATP + Acetate <=> ADP + Acetyl phosphate (R00315, EC 2.7.2.1). Catalysed by acetate kinase: ackA (syc2014_d).
  Acetate => Acetyl-CoA. ATP + Acetate + CoA <=> AMP + Diphosphate + Acetyl-CoA (R00235, EC 6.2.1.1). Catalysed by acetyl-CoA synthetase: syc0203_c.
  10-Formyltetrahydrofolate => 5,10-Methenyltetrahydrofolate. 5,10-Methenyltetrahydrofolate + H2O <=> 10-Formyltetrahydrofolate + H+ (R01655, EC 3.5.4.9). Catalysed by methylenetetrahydrofolate dehydrogenase (NADP+) / methenyltetrahydrofolate cyclohydrolase: folD (syc0759_d).
  5,10-Methenyltetrahydrofolate => 5,10-Methylenetetrahydrofolate. 5,10-Methylenetetrahydrofolate + NADP+ <=> 5,10-Methenyltetrahydrofolate + NADPH (R01220, EC 1.5.1.5). Catalysed by methylenetetrahydrofolate dehydrogenase (NADP+) / methenyltetrahydrofolate cyclohydrolase: folD.
  5,10-Methylenetetrahydrofolate => 5-Methyltetrahydrofolate. 5-Methyltetrahydrofolate + NAD+ <=> 5,10-Methylenetetrahydrofolate + NADH + H+ (R07168, EC 1.5.1.54). Catalysed by methylenetetrahydrofolate reductase (NADH): syc0244_c.
  2-Dehydro-3-deoxy-6-phospho-D-gluconate <=> D-Glyceraldehyde 3-phosphate + Pyruvate (R05605, EC 4.1.2.14). Catalysed by 2-dehydro-3-deoxyphosphogluconate aldolase / (4S)-4-hydroxy-2-oxoglutarate aldolase: eda (syc1480_d).
  3-Phospho-D-glycerate => 3-Phosphonooxypyruvate. 3-Phospho-D-glycerate + NAD+ <=> 3-Phosphonooxypyruvate + NADH + H+ (R01513, EC 1.1.1.95). Catalysed by D-3-phosphoglycerate dehydrogenase / 2-oxoglutarate reductase: serA (syc2486_c).
  D-Ribose 5-phosphate <=> 5-Phospho-alpha-D-ribose 1-diphosphate. ATP + D-Ribose 5-phosphate <=> AMP + 5-Phospho-alpha-D-ribose 1-diphosphate (R01049, EC 2.7.6.1). Catalysed by ribose-phosphate pyrophosphokinase: kprS (syc1979_c).
  (Z)-But-2-ene-1,2,3-tricarboxylate <=> (2S,3R)-3-Hydroxybutane-1,2,3-tricarboxylate. (2S,3R)-3-Hydroxybutane-1,2,3-tricarboxylate <=> (Z)-But-2-ene-1,2,3-tricarboxylate + H2O (R04425, EC 4.2.1.99). Catalysed by aconitate hydratase 2 / 2-methylisocitrate dehydratase: acnB.
  2-Oxoglutarate => Succinyl-CoA. 2-Oxoglutarate + CoA + NAD+ <=> Succinyl-CoA + CO2 + NADH + H+ (R08549, EC 1.2.1.105). Catalysed by dihydrolipoyl dehydrogenase: phdD.
  alpha-D-Glucose 6-phosphate <=> beta-D-Fructose 6-phosphate (R02740, EC 5.3.1.9). Catalysed by glucose-6-phosphate isomerase: pgi.
  Formaldehyde => Formate. S-Formylglutathione + H2O <=> Formate + Glutathione (R00527, EC 3.1.2.12). Catalysed by S-formylglutathione hydrolase: syc1060_d.
  Formaldehyde => Formate. S-(Hydroxymethyl)glutathione + NAD+ <=> S-Formylglutathione + NADH + H+ (R06983, EC 1.1.1.284). Catalysed by S-(hydroxymethyl)glutathione dehydrogenase / alcohol dehydrogenase: syc1059_d.
  Links beta-D-Glucose and D-Glucono-1,5-lactone. beta-D-Glucose + NAD+ <=> D-Glucono-1,5-lactone + NADH + H+ (R01520, EC 1.1.1.47). Catalysed by glucose 1-dehydrogenase: syc0030_d.
  Links beta-D-Glucose and D-Glucono-1,5-lactone. beta-D-Glucose + NADP+ <=> D-Glucono-1,5-lactone + NADPH + H+ (R01521, EC 1.1.1.47). Catalysed by glucose 1-dehydrogenase: syc0030_d.

This pathway is Carbon metabolism - Synechococcus elongatus PCC6301.
KEGG pathway syc01200
Class: Pathway map

Modules complete in this genome:
  Cysteine biosynthesis, serine => cysteine (M00021)
  Citrate cycle, first carbon oxidation, oxaloacetate => 2-oxoglutarate (M00010)
  Glycolysis, core module involving three-carbon compounds (M00002)
  Pentose phosphate pathway (Pentose phosphate cycle) (M00004)
  PRPP biosynthesis, ribose-5P => PRPP (M00005)
  Pentose phosphate pathway, oxidative phase, glucose-6P => ribulose-5P (M00006)
  Glycolysis (Embden-Meyerhof pathway), glucose => pyruvate (M00001)
  Pentose phosphate pathway, non-oxidative phase, fructose-6P => ribose-5P (M00007)
  Glycine cleavage system (M00621)
  Pyruvate oxidation, pyruvate => acetyl-CoA (M00307)
  Reductive pentose phosphate cycle (Calvin cycle) (M00165)
